AGORA2 Bacillus cereus MC67: Purine synthesis
Organism: Bacillus cereus MC67
11 reactions and 13 genes.

- N6-(1,2-Dicarboxyethyl)-AMP ⇌ AMP + Fumarate in the cytosol. adenylsuccinate lyase (EC 4.3.2.2), encoded by (WP_002091361.1 or II3_RS09525) or (II3_RS09525 or WP_002091361.1).
- (S)-2-[5-Amino-1-(5-phospho-D-ribosyl)imidazole-4-carboxamido]succinate ⇌ 5-Amino-1-(5-Phospho-D-ribosyl)imidazole-4-carboxamide + Fumarate in the cytosol. adenylosuccinate lyase (EC 4.3.2.2), encoded by (WP_002091361.1 or II3_RS09525) or (II3_RS09525 or WP_002091361.1).
- 10-Formyltetrahydrofolate + 5-Amino-1-(5-Phospho-D-ribosyl)imidazole-4-carboxamide ⇌ 5-Formamido-1-(5-phospho-D-ribosyl)imidazole-4-carboxamide + 5,6,7,8-Tetrahydrofolate in the cytosol. Phosphoribosylaminoimidazolecarboxamide Formyltransferase (EC 2.1.2.3), encoded by 1053219.3.1961_12.peg.
- Water + IMP ⇌ 5-Formamido-1-(5-phospho-D-ribosyl)imidazole-4-carboxamide in the cytosol. IMP Cyclohydrolase (EC 2.1.2.3, 3.5.4.10), encoded by 1053219.3.1961_12.peg.
- L-glutamine + Water + 5-Phospho-alpha-D-ribose 1-diphosphate → L-glutamate + Diphosphate + 5-Phospho-beta-D-ribosylamine in the cytosol. Glutamine Phosphoribosyldiphosphate Amidotransferase (EC 2.4.2.14), encoded by 1053219.3.1964.peg.
- ATP + Glycine + 5-Phospho-beta-D-ribosylamine → ADP + N1-(5-Phospho-D-ribosyl)glycinamide + proton + hydrogenphosphate in the cytosol. phosphoribosylglycinamide synthetase (EC 6.3.4.13), encoded by 1053219.3.1960.peg.
- 10-Formyltetrahydrofolate + N1-(5-Phospho-D-ribosyl)glycinamide → N2-Formyl-N1-(5-phospho-D-ribosyl)glycinamide + proton + 5,6,7,8-Tetrahydrofolate in the cytosol. phosphoribosylglycinamide formyltransferase, irreversible (EC 2.1.2.2), encoded by 1053219.3.1962_3.peg.
- ATP + N2-Formyl-N1-(5-phospho-D-ribosyl)glycinamide + L-glutamine + Water → ADP + 2-(Formamido)-N1-(5-phospho-D-ribosyl)acetamidine + L-glutamate + proton + hydrogenphosphate in the cytosol. Phosphoribosylformylglycinamidine Synthase (EC 6.3.5.3), encoded by 1053219.3.1965_5.peg or 1053219.3.1966_6.peg or 1053219.3.1967_7.peg.
- ATP + 2-(Formamido)-N1-(5-phospho-D-ribosyl)acetamidine → ADP + 5-amino-1-(5-phospho-D-ribosyl)imidazole + 2 proton + hydrogenphosphate in the cytosol. phosphoribosylaminoimidazole synthase (EC 6.3.3.1), encoded by 1053219.3.1963_8.peg.
- 5-amino-1-(5-phospho-D-ribosyl)imidazole + ATP + Bicarbonate → 5-amino-1-(5-phospho-D-ribosyl)imidazole-4-carboxylate + ADP + proton + hydrogenphosphate in the cytosol. Phosphoribosylaminoimidazole carboxylase (EC 4.1.1.21), encoded by 1053219.3.1970_9.peg or 1053219.3.1971_22.peg.
- 5-amino-1-(5-phospho-D-ribosyl)imidazole-4-carboxylate + L-aspartate + ATP → (S)-2-[5-Amino-1-(5-phospho-D-ribosyl)imidazole-4-carboxamido]succinate + ADP + proton + hydrogenphosphate in the cytosol. phosphoribosylaminoimidazolesuccinocarboxamide synthase (EC 6.3.2.6), encoded by 1053219.3.1968_10.peg.

Genes: WP_002091361.1, II3_RS09525, 1053219.3.1961_12.peg, 1053219.3.1970_9.peg, 1053219.3.1971_22.peg, 1053219.3.1962_3.peg, 1053219.3.1964.peg, 1053219.3.1960.peg, 1053219.3.1963_8.peg, 1053219.3.1968_10.peg, 1053219.3.1965_5.peg, 1053219.3.1966_6.peg, 1053219.3.1967_7.peg